Pathway: Glycolysis / Gluconeogenesis - Methanococcus maripaludis C6
KEGG pathway mmx00010
Organism: Methanococcus maripaludis C6 (Prokaryotes > Archaea > Methanobacteriota > Methanococcus)
Projected from a reference pathway through KEGG orthologs, so not all of it need apply to this organism.
Class: Metabolism > Carbohydrate metabolism

Glycolysis is the process of converting glucose into pyruvate and generating small amounts of ATP (energy) and NADH (reducing power). It is a central pathway that produces important precursor metabolites: six-carbon compounds of glucose-6P and fructose-6P and three-carbon compounds of glycerone-P, glyceraldehyde-3P, glycerate-3P, phosphoenolpyruvate, and pyruvate. Acetyl-CoA, another important precursor metabolite, is produced by oxidative decarboxylation of pyruvate. When the enzyme genes of this pathway are examined in completely sequenced genomes, the reaction steps of three-carbon compounds from glycerone-P to pyruvate form a conserved core module, which is found in almost all organisms and which sometimes contains operon structures in bacterial genomes. Gluconeogenesis is a synthesis pathway of glucose from noncarbohydrate precursors. It is essentially a reversal of glycolysis with minor variations of alternative paths.

Glycolysis (Embden-Meyerhof pathway), glucose => pyruvate (module M00001, complete in this genome):
(1) alpha-D-Glucose => alpha-D-Glucose 6-phosphate. alpha-D-Glucose + ADP <=> alpha-D-Glucose 6-phosphate + AMP (R09085, EC 2.7.1.147). Catalysed by ADP-dependent phosphofructokinase/glucokinase: MmarC6_1378.
(2) alpha-D-Glucose 6-phosphate <=> D-Fructose 6-phosphate (R13199, EC 5.3.1.9). Catalysed by glucose-6-phosphate isomerase: MmarC6_1379.
(3) D-Fructose 6-phosphate => D-Fructose 1,6-bisphosphate. ADP + D-Fructose 6-phosphate <=> AMP + D-Fructose 1,6-bisphosphate (R05805, EC 2.7.1.146). Catalysed by ADP-dependent phosphofructokinase/glucokinase: MmarC6_1378.
(4) D-Fructose 1,6-bisphosphate <=> Glycerone phosphate + D-Glyceraldehyde 3-phosphate (R01068, EC 4.1.2.13). Catalysed by fructose 1,6-bisphosphate aldolase/phosphatase: MmarC6_0634; fructose-bisphosphate aldolase / 6-deoxy-5-ketofructose 1-phosphate synthase: MmarC6_0660; fructose-bisphosphate aldolase / 2-amino-3,7-dideoxy-D-threo-hept-6-ulosonate synthase: MmarC6_0201.
(5) Glycerone phosphate <=> D-Glyceraldehyde 3-phosphate. D-Glyceraldehyde 3-phosphate <=> Glycerone phosphate (R01015, EC 5.3.1.1). Catalysed by triosephosphate isomerase (TIM): MmarC6_0200.
(6) D-Glyceraldehyde 3-phosphate <=> 3-Phospho-D-glyceroyl phosphate. D-Glyceraldehyde 3-phosphate + Orthophosphate + NAD+ <=> 3-Phospho-D-glyceroyl phosphate + NADH + H+ (R01061, EC 1.2.1.59). Catalysed by glyceraldehyde-3-phosphate dehydrogenase (NAD(P)+) (phosphorylating): MmarC6_0626. Alternatively: D-Glyceraldehyde 3-phosphate + Orthophosphate + NADP+ <=> 3-Phospho-D-glyceroyl phosphate + NADPH + H+ (R01063, EC 1.2.1.59). Catalysed by glyceraldehyde-3-phosphate dehydrogenase (NAD(P)+) (phosphorylating): MmarC6_0626.
(7) 3-Phospho-D-glyceroyl phosphate <=> 3-Phospho-D-glycerate. ATP + 3-Phospho-D-glycerate <=> ADP + 3-Phospho-D-glyceroyl phosphate (R01512, EC 2.7.2.3). Catalysed by phosphoglycerate kinase: MmarC6_1138.
Alternative to steps 6-7: D-Glyceraldehyde 3-phosphate => 3-Phospho-D-glycerate. D-Glyceraldehyde 3-phosphate + H2O + 2 Oxidized ferredoxin <=> 3-Phospho-D-glycerate + 2 H+ + 2 Reduced ferredoxin (R07159, EC 1.2.7.6). Catalysed by glyceraldehyde-3-phosphate dehydrogenase (ferredoxin): MmarC6_1710.
(8) 3-Phospho-D-glycerate <=> 2-Phospho-D-glycerate. 2-Phospho-D-glycerate <=> 3-Phospho-D-glycerate (R01518, EC 5.4.2.12). Catalysed by 2,3-bisphosphoglycerate-independent phosphoglycerate mutase: MmarC6_0294, MmarC6_0840, MmarC6_1234.
(9) 2-Phospho-D-glycerate <=> Phosphoenolpyruvate. 2-Phospho-D-glycerate <=> Phosphoenolpyruvate + H2O (R00658, EC 4.2.1.11). Catalysed by enolase 1/2/3: MmarC6_0514.
(10) Phosphoenolpyruvate => Pyruvate. ATP + Pyruvate <=> ADP + Phosphoenolpyruvate (R00200, EC 2.7.1.40). Catalysed by pyruvate kinase: MmarC6_1065.

Further reactions:
D-Fructose 1,6-bisphosphate => D-Fructose 6-phosphate. D-Fructose 1,6-bisphosphate + H2O <=> D-Fructose 6-phosphate + Orthophosphate (R00762, EC 3.1.3.11). Catalysed by fructose 1,6-bisphosphate aldolase/phosphatase: MmarC6_0634.
Pyruvate <=> Acetyl-CoA. 2 Reduced ferredoxin + Acetyl-CoA + CO2 + 2 H+ <=> 2 Oxidized ferredoxin + Pyruvate + CoA (R01196, EC 1.2.7.1, 1.2.7.11). Catalysed by pyruvate ferredoxin oxidoreductase alpha subunit: MmarC6_1169; pyruvate ferredoxin oxidoreductase beta subunit: MmarC6_1170; pyruvate ferredoxin oxidoreductase delta subunit: MmarC6_1168; pyruvate ferredoxin oxidoreductase gamma subunit: MmarC6_1167; 2-oxoglutarate/2-oxoacid ferredoxin oxidoreductase subunit alpha: MmarC6_0645, MmarC6_0946; 2-oxoglutarate/2-oxoacid ferredoxin oxidoreductase subunit beta: MmarC6_0646, MmarC6_1357.
Enzyme N6-(dihydrolipoyl)lysine <=> Enzyme N6-(lipoyl)lysine. Enzyme N6-(dihydrolipoyl)lysine + NAD+ <=> Enzyme N6-(lipoyl)lysine + NADH + H+ (R07618, EC 1.8.1.4). Catalysed by dihydrolipoyl dehydrogenase: MmarC6_1341.
beta-D-Glucose <=> beta-D-Glucose 6-phosphate. beta-D-Glucose + ADP <=> beta-D-Glucose 6-phosphate + AMP (R09086, EC 2.7.1.147). Catalysed by ADP-dependent phosphofructokinase/glucokinase: MmarC6_1378.
alpha-D-Glucose 6-phosphate <=> beta-D-Glucose 6-phosphate (R02739, EC 5.3.1.9). Catalysed by glucose-6-phosphate isomerase: MmarC6_1379.
alpha-D-Glucose 6-phosphate <=> beta-D-Fructose 6-phosphate (R02740, EC 5.3.1.9). Catalysed by glucose-6-phosphate isomerase: MmarC6_1379.
Pyruvate <=> Phosphoenolpyruvate. ATP + Pyruvate + H2O <=> AMP + Phosphoenolpyruvate + Orthophosphate (R00199, EC 2.7.9.2). Catalysed by pyruvate, water dikinase: MmarC6_1573.
Acetyl-CoA => Acetate. ATP + Acetate + CoA <=> ADP + Acetyl-CoA + Orthophosphate (R00229, EC 6.2.1.13). Catalysed by acetate---CoA ligase (ADP-forming): MmarC6_0700.
Acetate => Acetyl-CoA. ATP + Acetate + CoA <=> AMP + Diphosphate + Acetyl-CoA (R00235, EC 6.2.1.1). Catalysed by acetyl-CoA synthetase: MmarC6_0802, MmarC6_1399.

Modules complete in this genome:
Glycolysis, core module involving three-carbon compounds (M00002)
Glycolysis (Embden-Meyerhof pathway), glucose => pyruvate (M00001)
Pyruvate oxidation, pyruvate => acetyl-CoA (M00307)
